One subsystem of filtered-Reactions.tbl (DriesClose/Validation-PaRMMoSaHN), a genome-scale metabolic model of an organism or community that the file does not name: 5 reactions and 8 genes.

- H2S + O-Acetyl-L-serine -> Acetate + L-Cysteine in the cytosol. O3-acetyl-L-serine:hydrogen-sulfide 2-amino-2-carboxyethyltransferase (EC 2.5.1.47), encoded by EGBHEG_09460 or EGBHEG_25830 or EGBHEG_25980.
- O-Acetyl-L-serine + H2S2O3 <-> H+ + Acetate + S-sulfocysteine in the cytosol. O3-Acetyl-L-serine acetate-lyase (adding hydrogen sulfide) (EC 2.5.1.47), encoded by EGBHEG_09460 or EGBHEG_25830 or EGBHEG_25980.
- O-Acetyl-L-serine + Selenide <-> H+ + Acetate + L-Selenocysteine in the cytosol. cysteine synthase (Selenide) (EC 2.5.1.47), encoded by EGBHEG_09460 or EGBHEG_25830 or EGBHEG_25980.
- O-Acetyl-L-serine + Selenide -> H+ + Acetate + Selenocysteine in the cytosol. O3-Acetyl-L-serine acetate-lyase (adding hydrogen sulfide) (EC 2.5.1.47), encoded by EGBHEG_09460 or EGBHEG_25830 or EGBHEG_25980.
- O-Acetyl-L-serine + H2S2O3 + trdrd -> H+ + Acetate + L-Cysteine + Sulfite + trdox in the cytosol. O3-acetyl-L-serine:thiosulfate 2-amino-2-carboxyethyltransferase (reducing, L-cysteine-forming) (EC 2.5.1.49), encoded by EGBHEG_09460 or EGBHEG_14115 or EGBHEG_16955 or EGBHEG_23870 or EGBHEG_23875 or EGBHEG_25830 or EGBHEG_25975 or EGBHEG_25980.

Subsystem: L-cysteine biosynthesis I